Cardiolipin Biosynthesis CL(8:0/a-17:0/i-19:0/i-24:0) (SMP0545838)

Organism: Bos taurus
Category: Metabolite Pathway / Metabolic
Propagated by homology from SMP0365992

Summary
Cardiolipin (CL) is an important component of the inner mitochondrial membrane where it constitutes about 20% of the total lipid composition. It is essential for the optimal function of numerous enzymes that are involved in mitochondrial energy metabolism (Wikipedia). Cardiolipin biosynthesis occurs mainly in the mitochondria, but there also exists an alternative synthesis route for CDP-diacylglycerol that takes place in the endoplasmic reticulum. This second route may supplement this pathway. All membrane-localized enzymes are coloured dark green in the image. First, dihydroxyacetone phosphate (or glycerone phosphate) from glycolysis is used by the cytosolic enzyme glycerol-3-phosphate dehydrogenase [NAD(+)] to synthesize sn-glycerol 3-phosphate. Second, the mitochondrial outer membrane enzyme glycerol-3-phosphate acyltransferase esterifies an acyl-group to the sn-1 position of sn-glycerol 3-phosphate to form 1-acyl-sn-glycerol 3-phosphate (lysophosphatidic acid or LPA). Third, the enzyme 1-acyl-sn-glycerol-3-phosphate acyltransferase converts LPA into phosphatidic acid (PA or 1,2-diacyl-sn-glycerol 3-phosphate) by esterifying an acyl-group to the sn-2 position of the glycerol backbone. PA is then transferred to the inner mitochondrial membrane to continue cardiolipin synthesis. Fourth, magnesium-dependent phosphatidate cytidylyltransferase catalyzes the conversion of PA into CDP-diacylglycerol. Fifth, CDP-diacylglycerol--glycerol-3-phosphate 3-phosphatidyltransferase synthesizes phosphatidylglycerophosphate (PGP). Sixth, phosphatidylglycerophosphatase and protein-tyrosine phosphatase dephosphorylates PGP to form phosphatidylglycerol (PG). Last, cardiolipin synthase catalyzes the synthesis of cardiolipin by transferring a phosphatidyl group from a second CDP-diacylglycerol to PG. It requires a divalent metal cation cofactor.

Reactions among these elements
1. Dihydroxyacetone phosphate + NADH => Glycerol 3-phosphate + NAD; catalyst: Glycerol-3-phosphate dehydrogenase [NAD(+)], cytoplasmic (GPD1)
2. Octanoyl-CoA + Glycerol 3-phosphate => Coenzyme A + LysoPA(8:0/0:0); catalyst: Glycerol-3-phosphate acyltransferase (GNPAT)
3. LysoPA(8:0/0:0) + Anteisoheptadecanoyl-CoA => Coenzyme A + PA(8:0/a-17:0); catalyst: 1-Acyl-sn-glycerol-3-phosphate acyltransferase epsilon

Proteins
Glycerol-3-phosphate dehydrogenase [NAD(+)], cytoplasmic (GPD1, Q5EA88); Glycerol-3-phosphate dehydrogenase [NAD(+)], cytoplasmic (GPD1, Q2HJE6); Phosphatidate cytidylyltransferase 2 (CDS2, A0JNC1); CDP-diacylglycerol--glycerol-3-phosphate 3-phosphatidyltransferase, mitochondrial (PGS1, Q2KJ28); Glycerol-3-phosphate acyltransferase; 1-Acyl-sn-glycerol-3-phosphate acyltransferase epsilon; Phosphatidylglycerophosphatase and protein-tyrosine phosphatase 1; Cardiolipin synthase

Genes in the diagram
GPAM, AGPAT4, PTPMT1, CRLS1

Metabolites
Anteisoheptadecanoyl-CoA; CDP-DG(i-19:0/i-24:0); Coenzyme A; Cytidine monophosphate; Cytidine triphosphate; Dihydroxyacetone phosphate; Glycerol 3-phosphate; Hydrogen Ion; LysoPA(8:0/0:0); NAD; NADH; Octanoyl-CoA; PA(8:0/a-17:0); PG(16:0/16:0); Phosphate; Pyrophosphate; Water

References
PMID 16305752, PMID 16276094, PMID 19393038